Citrate cycle (TCA cycle) in Staphylococcus aureus (strain COL)
Subsystem of Path2Models BMID000000141660, a genome-scale metabolic model of Staphylococcus aureus (strain COL). It holds 25 reactions and 27 genes.
The model assigns no subsystems; reactions are grouped by the KEGG pathway of their KEGG reaction, so a group may be only a fragment of its pathway. Arrows are two-way because the pipeline did not curate directions.

reaction | equation | compartment | EC | gene rule | PMID
MNXR5404_i: oxalosuccinate carboxy-lyase (2-oxoglutarate-forming) | H(+) + oxalatosuccinate(3-) <=> CO(2) + 2-oxoglutarate | intracellular | 1.1.1.41, 1.1.1.42, 4.1.1.- | SACOL1741 | -
MNXR3972_i: 2-oxoglutarate:ferredoxin oxidoreductase (decarboxylating) | 2 H(+) + CO(2) + 2 reduced ferredoxin + succinyl-CoA(5-) <=> CoA + 2 oxidized ferredoxin + 2-oxoglutarate | intracellular | 1.2.7.3 | SACOL1308 or SACOL1309 or SACOL1105 or SACOL1448 or SACOL1449 or SACOL1563 | -
MNXR59171_i: R00621 | 2 H(+) + 2-oxoglutarate + Thiamine diphosphate <=> CO(2) + 3-Carboxy-1-hydroxypropyl-ThPP | intracellular | 1.2.4.2 | SACOL1449 or SACOL1105 or SACOL1308 or SACOL1309 or SACOL1448 or SACOL1563 | -
MNXR59473_i: R03316 | [Dihydrolipoyllysine-residue succinyltransferase] S-succinyldihydrolipoyllysine + Thiamine diphosphate <=> 3-Carboxy-1-hydroxypropyl-ThPP + Enzyme N6-(lipoyl)lysine | intracellular | 1.2.4.2 | SACOL1449 or SACOL1105 or SACOL1308 or SACOL1309 or SACOL1448 or SACOL1563 | -
MNXR59470_i: R03270 | H(+) + [Dihydrolipoyllysine-residue acetyltransferase] S-acetyldihydrolipoyllysine + Thiamine diphosphate <=> 2-Hydroxyethyl-ThPP + Enzyme N6-(lipoyl)lysine | intracellular | 1.2.4.1 | SACOL1102 or SACOL1103 or SACOL1104 or SACOL1105 or SACOL1563 | -
MNXR59103_i: pyruvate:thiamin diphosphate acetaldehydetransferase (decarboxylating) | H(+) + H(+) + pyruvate + Thiamine diphosphate <=> CO(2) + 2-Hydroxyethyl-ThPP | intracellular | 1.2.4.1, 2.2.1.6, 4.1.1.1 | SACOL1102 or SACOL1103 or SACOL2043 or SACOL2044 or SACOL2199 or SACOL1104 or SACOL1105 or SACOL1563 | -
MNXR4383_i: ATP:oxaloacetate carboxy-lyase (transphosphorylating;phosphoenolpyruvate-forming) | CO(2) + ADP + phosphoenolpyruvate <=> ATP + oxaloacetate | intracellular | 4.1.1.49 | SACOL1838 | -
MNXR1298_i: acetyl-CoA:oxaloacetate C-acetyltransferase (thioester-hydrolysing) | H2O + acetyl-CoA(4-) + oxaloacetate <=> H(+) + CoA + citrate | intracellular | 2.3.3.1, 2.3.3.3, 4.1.3.7 | SACOL1742 | -
MNXR443_i: citrate hydro-lyase (cis-aconitate-forming) | H2O + cis-aconitate(3-) <=> citrate | intracellular | 4.2.1.3, 4.2.1.4 | SACOL1385 | -
MNXR389_i: acetyl-CoA:oxaloacetate C-acetyltransferase [(pro-S)-carboxymethyl-forming, ADP-phosphorylating] | CoA + citrate + ATP <=> acetyl-CoA(4-) + oxaloacetate + ADP + phosphate | intracellular | 2.3.3.8, 4.1.3.6 | SACOL1742 | -
MNXR15075_i: acetyl-CoA:enzyme N6-(dihydrolipoyl)lysine S-acetyltransferase | dihydrolipoylprotein + acetyl-CoA(4-) <=> CoA + [Dihydrolipoyllysine-residue acetyltransferase] S-acetyldihydrolipoyllysine | intracellular | 2.3.1.12 | SACOL1104 or SACOL1102 or SACOL1103 or SACOL1105 or SACOL1563 | -
MNXR56605_i: pyruvate:ferredoxin 2-oxidoreductase (CoA-acetylating) | H(+) + CO(2) + reduced ferredoxin + acetyl-CoA(4-) <=> CoA + oxidized ferredoxin + pyruvate | intracellular | 1.2.7.-, 1.2.7.1 | SACOL0204 or SACOL1102 or SACOL1103 or SACOL1104 or SACOL1105 or SACOL1563 | -
MNXR4112_i: Pyruvate:carbon-dioxide ligase (ADP-forming) | pyruvate + ATP + bicarbonate <=> H(+) + oxaloacetate + ADP + phosphate | intracellular | 6.4.1.1 | SACOL1123 | -
MNXR55831_i: GTP:oxaloacetate carboxy-lyase (adding GTP;phosphoenolpyruvate-forming) | H(+) + oxaloacetate + GTP <=> CO(2) + GDP(2-) + phosphoenolpyruvate | intracellular | 4.1.1.32 | SACOL1838 | -
MNXR57656_i: ITP:oxaloacetate carboxy-lyase (adding ITP; phosphoenolpyruvate-forming) | H(+) + CO(2) + phosphoenolpyruvate + IDP <=> ITP(3-) + oxaloacetate | intracellular | 4.1.1.32, 4.1.1.49 | SACOL1838 | -
MNXR59181_i: Succinate:CoA ligase (IDP-forming) | H(+) + phosphate + IDP + succinyl-CoA(5-) <=> CoA + succinate(2-) + ITP(3-) | intracellular | 6.2.1.4 | SACOL1262 or SACOL1263 | -
MNXR4958_i: Succinate:CoA ligase (ADP-forming) | ADP + phosphate + succinyl-CoA(5-) <=> CoA + succinate(2-) + ATP | intracellular | 6.2.1.4, 6.2.1.5 | SACOL1262 or SACOL1263 | -
MNXR55927_i: Succinate:CoA ligase (GDP-forming) | H(+) + CoA + succinate(2-) + GTP <=> GDP(2-) + phosphate + succinyl-CoA(5-) | intracellular | 6.2.1.4 | SACOL1262 or SACOL1263 | -
MNXR15076_i: succinyl-CoA:enzyme N6-(dihydrolipoyl)lysine S-succinyltransferase | dihydrolipoylprotein + succinyl-CoA(5-) <=> CoA + [Dihydrolipoyllysine-residue succinyltransferase] S-succinyldihydrolipoyllysine | intracellular | 2.3.1.61 | SACOL1448 or SACOL1105 or SACOL1308 or SACOL1309 or SACOL1449 or SACOL1563 | -
MNXR35686_i: Succinate:ubiquinone oxidoreductase | succinate(2-) + Ubiquinone <=> Ubiquinol + fumarate(2-) | intracellular | 1.3.5.1 | SACOL1158 or SACOL1159 or SACOL1160 | -
MNXR2338_i: (S)-malate hydro-lyase (fumarate-forming) | H2O + fumarate(2-) <=> (S)-malate | intracellular | 4.2.1.2 | SACOL1908 | -
MNXR31728_i: Isocitrate:NAD+ oxidoreductase (decarboxylating) | NAD(+) + isocitrate(3-) <=> NADH(2-) + CO(2) + 2-oxoglutarate | intracellular | 1.1.1.286, 1.1.1.41 | SACOL1741 | -
MNXR60456_i: enzyme N6-(dihydrolipoyl)lysine:NAD+ oxidoreductase | H(+) + NADH(2-) + Enzyme N6-(lipoyl)lysine <=> dihydrolipoylprotein + NAD(+) | intracellular | 1.8.1.4 | SACOL1105 or SACOL1563 or SACOL1308 or SACOL1309 or SACOL1448 or SACOL1449 or SACOL1560 or SACOL1561 or SACOL1562 or SACOL1102 or SACOL1103 or SACOL1104 | -
MNXR35657_i: Isocitrate:NADP+ oxidoreductase | H(+) + oxalatosuccinate(3-) + NADPH <=> NADP(+) + isocitrate(3-) | intracellular | 1.1.1.42 | SACOL1741 | -
MNXR30609_i: isocitrate hydro-lyase (cis-aconitate-forming) | H2O + cis-aconitate(3-) <=> isocitrate(3-) | intracellular | 4.2.1.3 | SACOL1385 | -

Genes: SACOL1102, SACOL1103, SACOL2043, SACOL2044, SACOL2199, SACOL1104, SACOL1105, SACOL1563, SACOL1308, SACOL1309, SACOL1448, SACOL1449, SACOL1560, SACOL1561, SACOL1562, SACOL1838, SACOL1262, SACOL1263, SACOL1741, SACOL1908, SACOL1385, SACOL1742, SACOL1123, SACOL0204, SACOL1158, SACOL1159, SACOL1160